TCA cycle V (2-oxoglutarate synthase) in an organism or community that the file does not name
Subsystem of input (galaxyproject/tools-iuc), a genome-scale metabolic model of an organism or community that the file does not name. It holds 14 reactions and 7 genes.
The model file names no subsystems; reactions are grouped by the subsystem or pathway that their identifiers have in BiGG, VMH, KEGG or MetaCyc, so a group may be only a fragment of its pathway.

1. citrate hydroxymutase, EC 4.2.1.3
   Citrate <=> Isocitrate  (cytosol)
   Genes: sp_P25516_ACNA_ECOLI or sp_P36683_ACNB_ECOLI

2. isocitrate hydro-lyase (cis-aconitate-forming), EC 4.2.1.3
   Isocitrate <=> H2O + cis-Aconitate  (cytosol)
   Genes: sp_P25516_ACNA_ECOLI or sp_P36683_ACNB_ECOLI

3. citrate hydro-lyase (cis-aconitate-forming), EC 4.2.1.3
   Citrate <=> H2O + cis-Aconitate  (cytosol)
   Genes: sp_P25516_ACNA_ECOLI or sp_P36683_ACNB_ECOLI

4. isocitrate hydro-lyase (cis-aconitate-forming), EC 4.2.1.3
   D-threo-Isocitric acid <=> H2O + cis-Aconitate  (cytosol)
   Genes: sp_P25516_ACNA_ECOLI or sp_P36683_ACNB_ECOLI

5. isocitrate hydro-lyase (cis-aconitate-forming), EC 4.2.1.3
   D-erythro-Isocitric acid <=> H2O + cis-Aconitate  (cytosol)
   Genes: sp_P25516_ACNA_ECOLI or sp_P36683_ACNB_ECOLI

6. citrate hydroxymutase, EC 4.2.1.3
   Citrate <=> D-threo-Isocitric acid  (cytosol)
   Genes: sp_P25516_ACNA_ECOLI or sp_P36683_ACNB_ECOLI

7. citrate hydroxymutase, EC 4.2.1.3
   Citrate <=> D-erythro-Isocitric acid  (cytosol)
   Genes: sp_P25516_ACNA_ECOLI or sp_P36683_ACNB_ECOLI

8. fumarate reductase, EC 1.3.5.1
   Fumarate + Menaquinol 8 => Succinate + Menaquinone 8  (cytosol)
   Genes: (sp_P00363_FRDA_ECOLI or sp_P0AC41_SDHA_ECOLI or sp_P0AC47_FRDB_ECOLI) and sp_P0A8Q0_FRDC_ECOLI and sp_P0A8Q3_FRDD_ECOLI

9. fumarate reductase complex (i.e. FRD, involved in anaerobic respiration, repressed in aerobic respiration), EC 1.3.5.1
   Succinate + Ubiquinone-8 => Fumarate + Ubiquinol-8  (cytosol)
   Genes: (sp_P00363_FRDA_ECOLI or sp_P0AC41_SDHA_ECOLI or sp_P0AC47_FRDB_ECOLI) and sp_P0A8Q0_FRDC_ECOLI and sp_P0A8Q3_FRDD_ECOLI

10. fumarate reductase, EC 1.3.5.1
   Fumarate + 2-Demethylmenaquinol 8 => Succinate + 2-Demethylmenaquinone 8  (cytosol)
   Genes: (sp_P00363_FRDA_ECOLI or sp_P0AC41_SDHA_ECOLI or sp_P0AC47_FRDB_ECOLI) and sp_P0A8Q0_FRDC_ECOLI and sp_P0A8Q3_FRDD_ECOLI

11. Succinic dehydrogenase, EC 1.3.5.1
   Succinate + Ubiquinone-6 => Fumarate + Ubiquinol-6  (cytosol)
   Genes: (sp_P00363_FRDA_ECOLI or sp_P0AC41_SDHA_ECOLI or sp_P0AC47_FRDB_ECOLI) and sp_P0A8Q0_FRDC_ECOLI and sp_P0A8Q3_FRDD_ECOLI

12. fumarate reductase, EC 1.3.5.1
   Fumarate + Menaquinol6 => Succinate + Menaquinone6  (cytosol)
   Genes: (sp_P00363_FRDA_ECOLI or sp_P0AC41_SDHA_ECOLI or sp_P0AC47_FRDB_ECOLI) and sp_P0A8Q0_FRDC_ECOLI and sp_P0A8Q3_FRDD_ECOLI

13. succinate dehydrogenase (menaquinol 7:0 proton), EC 1.3.5.1
   Fumarate [cytosol] + mql7 [extracellular space] <=> Succinate [cytosol] + Menaquinone 7 [extracellular space]
   Genes: (sp_P00363_FRDA_ECOLI or sp_P0AC41_SDHA_ECOLI or sp_P0AC47_FRDB_ECOLI) and sp_P0A8Q0_FRDC_ECOLI and sp_P0A8Q3_FRDD_ECOLI

14. succinate dehydrogenase (methylmenaquinol 7: 0proton), EC 1.3.5.1
   Fumarate [cytosol] + methymenaquinol 7 [extracellular space] => Succinate [cytosol] + methylmenaquinone 7 [extracellular space]
   Genes: (sp_P00363_FRDA_ECOLI or sp_P0AC41_SDHA_ECOLI or sp_P0AC47_FRDB_ECOLI) and sp_P0A8Q0_FRDC_ECOLI and sp_P0A8Q3_FRDD_ECOLI

Genes: sp_P25516_ACNA_ECOLI, sp_P36683_ACNB_ECOLI, sp_P00363_FRDA_ECOLI, sp_P0AC41_SDHA_ECOLI, sp_P0AC47_FRDB_ECOLI, sp_P0A8Q0_FRDC_ECOLI, sp_P0A8Q3_FRDD_ECOLI